AGORA2 Streptococcus mutans S1B: Vitamin B2 metabolism
Organism: Streptococcus mutans S1B
5 reactions and 11 genes.

- 4 Fe2+ + 4 H+ + O2 => 4 Fe3+ + 2 H2O in the cytosol. Ferroxidase (EC 1.16.3.1), encoded by SMU102_RS06190. MetaNetX MNXR2250.
- ATP + GTP => AMP + Guanosine 3-diphosphate 5-triphosphate + H+ in the cytosol. GTP diphosphokinase (EC 2.7.6.5), encoded by SMU102_RS00760 or (SMU102_RS02380 or yjbM [WP_002262292.1] or WP_002265054.1 or SMU102_RS06830 or WP_002262356.1). MetaNetX MNXR69192.
- ATP + Riboflavin => ADP + FMN + H+ in the cytosol. Riboflavin Kinase (EC 2.7.1.26), encoded by 857105.3.778_19_17.peg. KEGG R00549; MetaNetX MNXR103429.
- ATP + FMN + H+ => FAD + Diphosphate in the cytosol. FMN Adenylyltransferase (EC 2.7.7.2), encoded by 857105.3.778_19_17.peg. Rhea 17240; KEGG R00161; MetaNetX MNXR95501.
- FMN + H+ + NADH => Reduced FMN + NAD+ in the cytosol. FMN reductase (EC 1.5.1.29), encoded by I6L88_RS03970 [WP_002264275.1] or I6L88_RS03975 [WP_002262251.1] or I6L88_RS09460 [WP_002263481.1]. MetaNetX MNXR69003.

Genes: SMU102_RS06190, 857105.3.778_19_17.peg, I6L88_RS03970, I6L88_RS03975, I6L88_RS09460, SMU102_RS00760, SMU102_RS02380, yjbM, WP_002265054.1, SMU102_RS06830, WP_002262356.1